SRR9206339.asm1 (Gibbons-Lab/2021_microbiome_course_data): Nucleotides
Organism: an organism or community that the file does not name
5 reactions and 2 genes.
The model file names no subsystems; reactions are grouped by the subsystem or pathway that their identifiers have in BiGG, VMH, KEGG or MetaCyc, so a group may be only a fragment of its pathway.

- DAMP + DATP <=> 2 DADP in the cytosol. Adenylate kinase (d form), encoded by k141_30_9. MetaNetX MNXR95454.
- H2O + 3'-Phosphoadenylyl sulfate => Adenosine 5'-phosphosulfate + Phosphate in the cytosol. 3'-Phospho-5'-adenylyl sulfate 3'-phosphohydrolase (EC 3.1.3.7), encoded by k141_11_34. KEGG R00508; MetaNetX MNXR96322.
- CMP + CTP <=> 2 CDP in the cytosol. Adenylate kinase, encoded by k141_30_9. MetaNetX MNXR96876.
- CTP + DCMP <=> CDP + DCDP in the cytosol. Adenylate kinase, encoded by k141_30_9. MetaNetX MNXR97054.
- ATP + H+ + Sulfate => Adenosine 5'-phosphosulfate + Diphosphate in the cytosol. Sulfate adenylyltransferase (EC 2.7.7.4), no gene assigned. Rhea 18133, 18134; KEGG R00529; MetaNetX MNXR104240.